Gut microbiome atlas model msp_0230: Porphyrin and chlorophyll metabolism
Organism: Alistipes inops == Tidjanibacter massiliensis (metagenomic species pangenome msp_0230)
29 reactions.
The model file names no subsystems; reactions are grouped by the subsystem or pathway that their identifiers have in BiGG, VMH, KEGG or MetaCyc, so a group may be only a fragment of its pathway.

1. 5-Aminolevulinate hydro-lyase(adding 5-aminolevulinate and (rxn00029), EC 4.2.1.24
   2 5-Aminolevulinate → 2 H2O + H+ + Porphobilinogen  (cytosol)

2. Porphobilinogen ammonia-lyase (polymerizing) (rxn00060), EC 2.5.1.61, 4.3.1.8
   H2O + 4 Porphobilinogen → 4 NH3 + Hydroxymethylbilane  (cytosol)

3. Hydroxymethylbilane hydro-lyase(cyclizing) (rxn02264), EC 4.2.1.75
   Hydroxymethylbilane ⇌ H2O + UroporphyrinogenIII  (cytosol)

4. S-Adenosyl-L-methionine:uroporphyrin-III C-methyltransferase (rxn02287), EC 2.1.1.107
   2 S-Adenosyl-L-methionine + UroporphyrinogenIII ⇌ 2 S-Adenosyl-homocysteine + 2 H+ + Precorrin 2  (cytosol)

5. S-adenosyl-L-methionine:precorrin-4 C11 methyltransferase (rxn03514), EC 2.1.1.133
   S-Adenosyl-L-methionine + Precorrin 4 ⇌ S-Adenosyl-homocysteine + H+ + Precorrin 5  (cytosol)

6. cobalt-precorrin-4 methyltransferase (rxn04048), EC 2.1.1.133
   S-Adenosyl-L-methionine + Cobalt-precorrin 4 ⇌ S-Adenosyl-homocysteine + Cobalt-precorrin 5  (cytosol)

7. rxn07587, EC 2.1.1.195
   S-Adenosyl-homocysteine + H+ + Cobalt-precorrin 6 → S-Adenosyl-L-methionine + Cobalt-precorrin 5B  (cytosol)

8. coproporphyrinogen-III:S-adenosyl-L-methionine (rxn04704), EC 1.3.99.22
   2 S-Adenosyl-L-methionine + CoproporphyrinogenIII ⇌ 2 CO2 + 2 L-Methionine + ProtoporphyrinogenIX + 2 5'-Deoxyadenosine  (cytosol)

9. (S)-4-Amino-5-oxopentanoate 4,5-aminomutase (rxn01629), EC 5.4.3.8
   5-Aminolevulinate ⇌ L-Glutamate1-semialdehyde  (cytosol)

10. L-glutamate-semialdehyde: NADP+ (rxn06591), EC 1.2.1.70
   NADPH + H+ + L-Glutamyl-tRNA-Glu ⇌ NADP + L-Glutamate1-semialdehyde + tRNA-Glu  (cytosol)

11. L-Glutamate:tRNA(Glu) ligase (AMP-forming) (rxn06937), EC 6.1.1.17, 6.1.1.24
   ATP + L-Glutamate + H+ + tRNA-Glu → PPi + AMP + L-Glutamyl-tRNA-Glu  (cytosol)

12. Bilirubin:NAD+ oxidoreductase (rxn01722), EC 1.3.1.24
   NADH + H+ + Biliverdin → NAD + Bilirubin  (cytosol)

13. Bilirubin:NADP+ oxidoreductase (rxn01723), EC 1.3.1.24
   NADPH + H+ + Biliverdin → NADP + Bilirubin  (cytosol)

14. S-Adenosyl-L-methionine:uroporphyrin-III C-methyltransferase (rxn02056), EC 4.99.1.4
   2 H+ + Siroheme → Sirohydrochlorin + Fe2+  (cytosol)

15. S-Adenosyl-L-methionine:uroporphyrin-III C-methyltransferase (rxn02774), EC 1.3.1.76, 2.1.1.107
   NADH + H+ + Sirohydrochlorin → NAD + Precorrin 2  (cytosol)

16. Fe(II):oxygen oxidoreductase (rxn00056), EC 1.16.3.1
   O2 + 4 H+ + 4 Fe2+ → 2 H2O + 4 fe3  (cytosol)

17. Protoporphyrin ferro-lyase (rxn00224), EC 4.99.1.1
   Protoporphyrin + Fe2+ → Heme + 2 H+  (cytosol)

18. Nicotinate-nucleotide:dimethylbenzimidazole (rxn02897), EC 2.4.2.21
   Nicotinate ribonucleotide + Dimethylbenzimidazole ⇌ H+ + Niacin + alpha-Ribazole 5'-phosphate  (cytosol)

19. precorrin-6Y:NADP+ oxidoreductase (rxn03492), EC 1.3.1.54
   NADP + Precorrin 6B ⇌ NADPH + H+ + Precorrin 6A  (cytosol)

20. Precorrin 8X 11,12-methylmutase (rxn03512), EC 5.4.1.2
   H+ + Precorrin 8 ⇌ Hydrogenobyrinate  (cytosol)

21. rxn06887, EC 6.3.5.9
   2 H2O + 2 ATP + 2 L-Glutamine + Hydrogenobyrinate ⇌ 2 ADP + 2 Phosphate + 2 L-Glutamate + 2 H+ + Hydrogenobyrinate diamide  (cytosol)

22. rxn06979, EC 6.3.1.-
   2 H2O + 2 ATP + 2 L-Glutamine + Cobyrinate ⇌ 2 ADP + 2 Phosphate + 2 L-Glutamate + 2 H+ + Cob(II)yrinate diamide  (cytosol)

23. cobaltochelatase (rxn10476), EC 6.6.1.2
   H2O + ATP + Co2+ + Hydrogenobyrinate diamide ⇌ ADP + Phosphate + 2 H+ + Cob(II)yrinate diamide  (cytosol)

24. Adenosylcobalamin 5'-phosphate synthase (rxn03538), EC 2.7.8.26
   alpha-Ribazole + Adenosylcobinamide-GDP ⇌ GMP + Calomide  (cytosol)

25. cob(I)alamin adenosyltransferase (rxn08194), EC 2.5.1.17
   ATP + Cbl ⇌ Calomide + Triphosphate  (cytosol)

26. ATP:cob(I)yrinic acid-a,c-diamide Cobeta-adenosyltransferase (rxn03535), EC 2.5.1.17
   Triphosphate + Adenosyl cobyrinate diamide → ATP + Cob(I)yrinate diamide  (cytosol)

27. ATP:cobinamide Cobeta-adenosyltransferase (rxn05029), EC 2.5.1.17
   Triphosphate + Adenosyl cobinamide → ATP + Cobinamide  (cytosol)

28. precorrin-6A reductase (rxn04050), EC 1.3.1.54
   NADPH + H+ + Cobalt-precorrin 6 ⇌ NADP + Cobalt-precorrin 6B  (cytosol)

29. precorrin-8X methylmutase (rxn04052), EC 5.4.1.2
   Cobalt-precorrin 8 ⇌ Cobyrinate  (cytosol)